organ_specific_metabolic_network_Adipose_Aggregate (cfoguet/cobrafunctions): Reactions with no subsystem (part 5 of 5)
Organism: an organism or community that the file does not name
832 reactions and 757 genes.

674. Cholate:Coa Ligase (AMP-Forming) Bile Acid Biosynthesis (Adipocytes_fasting_r0573)
   ATP + Cholic acid + CoA -> AMP + Choloyl-CoA + Pyrophosphate  (endoplasmic reticulum)
   Genes: 10998

675. Galactosylglycerol Galactohydrolase (Adipocytes_fasting_r0627)
   Galactosylglycerol + H2O <-> D-Galactose + Glycerol  (extracellular space)
   Genes: 2717

676. Spontaneous Reaction (Adipocytes_fasting_r0647)
   "4-(2-Amino-3-hydroxyphenyl)-2,4-dioxobutanoic acid" -> Xanthurenic acid + H2O  (cytosol)

677. Spontaneous Reaction (Adipocytes_fasting_r0795)
   Thiosulfate + H2O -> Hydrogen sulfide + 2 Hydrogen Ion + Sulfate  (cytosol)

678. Organic Anion Transporter 5 Utilized Transport (Adipocytes_fasting_r2353)
   Mono(Glucosyluronic Acid)Bilirubin (Adipocytes_bilglcur[e]) <-> Mono(Glucosyluronic Acid)Bilirubin (Adipocytes_bilglcur[c])  ([)
   Genes: 387775

679. Glucuronidated Compound Transport (Adipocytes_fasting_BILGLCURtr)
   Mono(Glucosyluronic Acid)Bilirubin (Adipocytes_bilglcur[c]) <-> Mono(Glucosyluronic Acid)Bilirubin (Adipocytes_bilglcur[r])  ([)

680. Utilized Transport (Adipocytes_fasting_r2519)
   Uridine diphosphate glucuronic acid (Adipocytes_udpglcur[r]) -> Uridine diphosphate glucuronic acid (Adipocytes_udpglcur[c])  ([)

681. Transport of UDP-Glucuronate (Adipocytes_fasting_UDPGLCURtr)
   Uridine diphosphate glucuronic acid (Adipocytes_udpglcur[e]) <-> Uridine diphosphate glucuronic acid (Adipocytes_udpglcur[c])  ([)

682. Diamine N-Acetyltransferase (Adipocytes_fasting_RE0124C)
   ATP + Gluconic acid -> 6-Phosphogluconic acid + ADP + Hydrogen Ion  (cytosol)

683. Palmitoyl Coenzyme A Hydrolase (Adipocytes_fasting_RE1834C)
   Choloyl-CoA + H2O -> Cholic acid + CoA + Hydrogen Ion  (cytosol)
   Genes: 641372 or 641371 or 570 or 10005

684. RE2078M (Adipocytes_fasting_RE2078M)
   Prostaglandin E2 <-> Prostaglandin A2 + H2O  (mitochondrion)

685. FAD Diphosphatase (Adipocytes_fasting_FADDPle)
   FAD + H2O -> AMP + Flavin Mononucleotide + 2 Hydrogen Ion  (extracellular space)
   Genes: 5167

686. "Acid Phosphatase (FMN), Extracellular" (Adipocytes_fasting_FMNALKPle)
   Flavin Mononucleotide + H2O -> Phosphate + Riboflavin  (extracellular space)
   Genes: 52 or 52 or 52 or 248

687. Glycerophosphate Shuttle for Trasnfer of Reducing Equivalents (Adipocytes_fasting_GLYC3PFADm)
   FAD + Glycerol 3-phosphate -> Dihydroxyacetone phosphate + FADH  (mitochondrion)

688. Isopentenyl-Diphosphate D-Isomerase (Adipocytes_fasting_IPDDI)
   Isopentenyl pyrophosphate <-> Dimethylallylpyrophosphate  (cytosol)
   Genes: 3422 or 91734

689. Dimethylallyltranstransferase (Adipocytes_fasting_DMATT)
   Dimethylallylpyrophosphate + Isopentenyl pyrophosphate -> Geranyl-PP + Pyrophosphate  (cytosol)
   Genes: 2224

690. Geranyltranstransferase (Adipocytes_fasting_GRTT)
   Geranyl-PP + Isopentenyl pyrophosphate -> Farnesyl pyrophosphate + Pyrophosphate  (cytosol)
   Genes: 2224

691. Decaprenyl Synthase (Adipocytes_fasting_DPPS)
   Farnesyl pyrophosphate + 7 Isopentenyl pyrophosphate -> All Trans Decaprenyl Diphosphate + 7 Pyrophosphate  (cytosol)

692. Glycine Synthase (Ec 2.1.2.10) (Adipocytes_fasting_r0295)
   CO2 + "5,10-Methylene-THF" + NADH + Ammonia -> Glycine + NAD + Tetrahydrofolic acid  (mitochondrion)
   Genes: 275

693. "Lecithin-Cholesterol Acyltransferase, Formation of 1-Heptadecanoylglycerophosphoethanolamine (C17:0 Pe)" (Adipocytes_fasting_LCAT48e)
   Cholesterol + Phosphatidylethanolamine -> 1-Heptadecanoylglycerophosphoethanolamine (C17:0 Pe) + Cholesterol Ester  (extracellular space)
   Genes: 3931

694. "Transport of Maltotetraose, Reversible" (Adipocytes_fasting_MALTTTRt)
   Maltotetraose (Adipocytes_maltttr[e]) -> Maltotetraose (Adipocytes_maltttr[c])  ([)

695. Aconitase (Adipocytes_fasting_ACONT)
   Citric acid <-> Isocitric acid  (cytosol)
   Genes: 50 or 48

696. Isocitrate Dehydrogenase (NADP) (Adipocytes_fasting_ICDHy)
   Isocitric acid + NADP -> Oxoglutaric acid + CO2 + NADPH  (cytosol)
   Genes: 3417

697. Adenylate Kinase (Adipocytes_fasting_ADK1)
   AMP + ATP <-> 2 ADP  (cytosol)
   Genes: 205 or 205 or 204 or 204 or 204 or 205

698. "3', 5'-Bisphosphate Nucleotidase" (Adipocytes_fasting_BPNT)
   H2O + "Adenosine 3',5'-diphosphate" -> AMP + Phosphate  (cytosol)
   Genes: 10380

699. "Demand for ATP, Cytosolic" (Adipocytes_fasting_DM_atp_c_)
   ATP + H2O -> ADP + Hydrogen Ion + Phosphate  (cytosol)

700. L-Glutamate 5-Semialdehyde Dehydratase (Spontaneous) (Adipocytes_fasting_G5SADs)
   L-Glutamic gamma-semialdehyde -> 1-Pyrroline-5-Carboxylate + H2O + Hydrogen Ion  (cytosol)

701. IMP Dehydrogenase (Adipocytes_fasting_IMPD)
   H2O + Inosinic acid + NAD -> Hydrogen Ion + NADH + Xanthylic acid  (cytosol)
   Genes: 3614 or 3615 or 3614

702. Pantothenate Kinase (Adipocytes_fasting_PNTK)
   ATP + Pantothenic acid -> D-4'-Phosphopantothenate + ADP + Hydrogen Ion  (cytosol)
   Genes: 79646 or 80025 or 53354 or 53354 or 80025 or 53354 or 80025 or 80025 or 55229

703. Inorganic Diphosphatase (Adipocytes_fasting_PPA)
   H2O + Pyrophosphate -> Hydrogen Ion + 2 Phosphate  (cytosol)

704. Porphobilinogen Synthase (Adipocytes_fasting_PPBNGS)
   2 5-Aminolevulinic acid -> 2 H2O + Hydrogen Ion + Porphobilinogen  (cytosol)
   Genes: 210 or 210

705. Hydroxymethylbilane Synthase (Adipocytes_fasting_HMBS)
   H2O + 4 Porphobilinogen -> Hydroxymethylbilane + 4 Ammonia  (cytosol)
   Genes: 3145

706. Uroporphyrinogen-Iii Synthase (Adipocytes_fasting_UPP3S)
   Hydroxymethylbilane -> H2O + Uroporphyrinogen III  (cytosol)
   Genes: 7390

707. 5'-Nucleotidase (AMP) (Adipocytes_fasting_NTD7)
   AMP + H2O -> Adenosine + Phosphate  (cytosol)
   Genes: 4907 or 30833

708. ATP:(R)-Glycerate 3-Phosphotransferase Ec:2.7.1.31 (Adipocytes_fasting_r0339)
   ATP + Glyceric acid -> (2R)-2-Hydroxy-3-(phosphonatooxy)propanoate + ADP + Hydrogen Ion  (cytosol)
   Genes: 132158

709. Citrate Lyase (Adipocytes_fasting_CITL)
   Citric acid -> Acetic acid + Oxalacetic acid  (cytosol)
   Genes: 171425 or 171425

710. Glycerophosphodiester Phosphodiesterase (Glycerophosphocholine) (Adipocytes_fasting_GPDDA1)
   Glycerophosphocholine + H2O -> Choline + Glycerol 3-phosphate + Hydrogen Ion  (cytosol)

711. Histidase (Adipocytes_fasting_HISD)
   L-Histidine -> Ammonia + Urocanic acid  (cytosol)
   Genes: 1644 or 3067

712. Urocanase (Adipocytes_fasting_URCN)
   H2O + Urocanic acid -> 4-Imidazolone-5-propionic acid  (cytosol)
   Genes: 131669

713. Imidazolonepropionase (Adipocytes_fasting_IZPN)
   4-Imidazolone-5-propionic acid + H2O -> Formiminoglutamic acid + Hydrogen Ion  (cytosol)
   Genes: 144193

714. IMP Cyclohydrolase (Adipocytes_fasting_IMPC)
   H2O + Inosinic acid <-> Phosphoribosyl formamidocarboxamide  (cytosol)
   Genes: 471

715. Alpha-Glucosidase (Adipocytes_fasting_MALT)
   H2O + D-Maltose -> 2 D-Glucose  (cytosol)
   Genes: 8972

716. L-Threonine Deaminase (Adipocytes_fasting_THRD_L)
   L-Threonine -> 2-Ketobutyric acid + Ammonia  (cytosol)
   Genes: 10993 or 113675

717. Gamma-Glutamyltransferase (Adipocytes_fasting_GGTe_1)
   5-S-Glutathionyl-L-Dopa + H2O <-> 5-S-Cysteinylglycine Dopa + L-Glutamic acid  (extracellular space)
   Genes: 2687

718. Cysteinylglycine Dipeptidase (Adipocytes_fasting_CYSGLYPTASEe_1)
   5-S-Cysteinylglycine Dopa + H2O -> 5-S-Cysteinyldopa + Glycine  (extracellular space)

719. Alkaline Ceramidase 1 (Acer1) Or Alkaline Ceramidase 3 (Acer3) (Adipocytes_fasting_ACER12r)
   Dihydroceramide + H2O -> 0.166 Adipocytes_hdca + 0.166 Adipocytes_hdcea + 0.166 Adipocytes_ocdca + 0.333 Adipocytes_ocdcea + Sphinganine + 0.166 Adipocytes_ttdca  (endoplasmic reticulum)
   Genes: 125981 or 55331

720. Fatty Acid Intracellular Transport (Adipocytes_fasting_Rtotalter)
   0.166 Adipocytes_hdca [endoplasmic reticulum] + 0.166 Adipocytes_hdcea [endoplasmic reticulum] + 0.166 Adipocytes_ocdca [endoplasmic reticulum] + 0.333 Adipocytes_ocdcea [endoplasmic reticulum] + 0.166 Adipocytes_ttdca [endoplasmic reticulum] -> 0.166 Palmitic acid [cytosol] + 0.166 Palmitoleic acid [cytosol] + 0.166 Stearic acid [cytosol] + 0.333 Oleic acid [cytosol] + 0.166 Myristic acid [cytosol]

721. "Alpha-Galactosidase, Lysosomal" (Adipocytes_fasting_GLA2l)
   H2O + Trihexosylceramide (d18:1/12:0) -> D-Galactose + Galactosyl Glucosyl Ceramide  (compartment l)
   Genes: 2717 or 5660

722. Carboxylic Acid:Coa Ligase (AMP-Forming) (Adipocytes_fasting_HMR_0156)
   ATP + Butyric acid + CoA -> AMP + Butyryl-CoA + Pyrophosphate  (cytosol)
   Genes: 6296 or 348158 or 116285 or 54988 or 123876 or 341392

723. Formation of Ethylmalonyl Coa (Adipocytes_fasting_ETHMALCOAc)
   Butyryl-CoA + CO2 -> Ethylmalonyl Coenzyme A + Hydrogen Ion  (cytosol)

724. Formation of Ethylmalonic Acid (Adipocytes_fasting_ETHMALACc)
   Ethylmalonyl Coenzyme A + H2O -> CoA + Ethylmalonic Acid + Hydrogen Ion  (cytosol)

725. HMR_0765 (Adipocytes_fasting_HMR_0765)
   D-Glucosyl-N-Acylsphingosine + Uridine diphosphategalactose -> Galactosyl Glucosyl Ceramide + Hydrogen Ion + Uridine 5'-diphosphate  (endoplasmic reticulum)
   Genes: 55830 or 11285 or 55650 or 9488 or 55624 or 2683 or 55757 or 168391 or 51809 or 8704 or 51146 or 9331 or 80235 or 83468 or 8702 or 140687 or 3703 or 56886 or 283358 or 93183 or 8473 or 26301 or 93010 or 9334 or 8703 or 8707 or 148789 or 56983 or 201595 or 124872 or 146664 or 10678 or 8708 or 10690 or 84750 or 146712 or 79369 or 84002 or 374907 or 10331 or 2529 or 338707 or 10317 or 145173 or 200810 or 2526 or 170384 or 192134 or 360203 or 152586 or 644378 or 84752 or 644974

726. "Nucleoside-Diphosphatase (UDP), Endoplasmic Reticulum" (Adipocytes_fasting_NDP7er)
   H2O + Uridine 5'-diphosphate -> Hydrogen Ion + Phosphate + Uridine 5'-monophosphate  (endoplasmic reticulum)
   Genes: 124583 or 957 or 9583

727. HMR_1321 (Adipocytes_fasting_HMR_1321)
   Prostaglandin A2 + H2O <-> Prostaglandin E2  (cytosol)
   Genes: 11102 or 91179

728. Nucleoside-Triphosphate Diphosphatase (Adipocytes_fasting_HMR_3966)
   ATP + H2O -> AMP + Hydrogen Ion + Pyrophosphate  (mitochondrion)
   Genes: 3704

729. NAD+ Diphosphatase (Adipocytes_fasting_HMR_4263)
   H2O + NAD -> AMP + 2 Hydrogen Ion + Nicotinamide ribotide  (cytosol)
   Genes: 83594

730. L-Phenylalanine:Oxygen Oxidoreductase (Decarboxylating) (Adipocytes_fasting_HMR_7628)
   Oxygen + L-Phenylalanine -> 2-Phenylacetamide + CO2 + H2O  (cytosol)
   Genes: 9588 or 8288 or 7837 or 137902 or 4025

731. 2-Phenylacetamide Amidohydrolase (Adipocytes_fasting_HMR_7756)
   2-Phenylacetamide + H2O -> Ammonia + Phenylacetic acid  (cytosol)
   Genes: 158584

732. "Carboxylesterase (Cocaine), Endoplasmatic Reticulum" (Adipocytes_fasting_COKECBESr)
   Cocaine + H2O -> Benzoic acid + Ecgonine methyl ester + Hydrogen Ion  (endoplasmic reticulum)
   Genes: 8824

733. Fatty-Acid- Coenzyme A Ligase (Adipocytes_fasting_FACOAL150)
   ATP + CoA + Pentadecanoic acid -> AMP + Pyrophosphate + Pentadecanoyl Coenzyme A  (cytosol)
   Genes: 2182 or 2180 or 2181 or 2181

734. Fatty-Acid- Coenzyme A Ligase (Adipocytes_fasting_FACOAL170)
   ATP + CoA + Heptadecanoic acid -> AMP + Heptadecanoyl Coenzyme A + Pyrophosphate  (cytosol)
   Genes: 2182 or 2180 or 2181 or 2181

735. Fatty-Acid- Coenzyme A Ligase (Adipocytes_fasting_FACOAL205)
   ATP + CoA + Eicosapentaenoic acid -> AMP + Pyrophosphate + "(5Z,8Z,11Z,14Z,17Z)-Icosapentaenoyl-CoA"  (cytosol)
   Genes: 2180

736. Fatty-Acid- Coenzyme A Ligase (Adipocytes_fasting_FACOAL224)
   Adrenic acid + ATP + CoA -> Adrenyl coenzyme A + AMP + Pyrophosphate  (cytosol)
   Genes: 2180

737. Fatty-Acid- Coenzyme A Ligase (Adipocytes_fasting_FACOAL2252)
   ATP + Docosapentaenoic acid + CoA -> AMP + Clupanodonyl CoA + Pyrophosphate  (cytosol)
   Genes: 2180

738. Fatty-Acid- Coenzyme A Ligase (Adipocytes_fasting_FACOAL226)
   ATP + CoA + Docosahexaenoic acid -> AMP + Cervonyl Coenzyme A + Pyrophosphate  (cytosol)
   Genes: 2180

739. Fatty-Acid- Coenzyme A Ligase (N-C26:0) (Adipocytes_fasting_FACOAL260)
   ATP + CoA + Hexacosanoic acid -> AMP + Hexacosanoyl Coenzyme A + Pyrophosphate  (cytosol)
   Genes: 2180

740. "Fatty-Acid- Coenzyme A Ligase (Butanoate), Mitochondrial" (Adipocytes_fasting_FACOAL40im)
   ATP + Butyric acid + CoA -> AMP + Butyryl-CoA + Pyrophosphate  (mitochondrion)
   Genes: 116285

741. Beta Oxidation of Long Chain Fatty Acid (Adipocytes_fasting_FAOXC260240x)
   CoA + H2O + Hexacosanoyl Coenzyme A + NAD + Oxygen -> Acetyl-CoA + Hydrogen peroxide + Hydrogen Ion + NADH + Tetracosanoyl-CoA  (compartment x)
   Genes: (3295 or 30 or 51) or (51 or 30 or 1962) or (51 or 3295 or 30) or (30 or 51 or 1962)

742. Acetyl Coenzyme A C-Acetyltransferase (Adipocytes_fasting_ACACT1x)
   2 Acetyl-CoA -> Acetoacetyl-CoA + CoA  (compartment x)
   Genes: 39

743. "(S)-3-Hydroxy-3-Methylglutaryl Coenzyme A Acetoacetyl Coenzyme A-Lyase (Coa-Acetylating) Synthesis And Degradation of Ketone Bodies Valine, Leucine And Isoleucine Degradation " (Adipocytes_fasting_r0463)
   CoA + Hydrogen Ion + 3-Hydroxy-3-methylglutaryl-CoA <-> Acetoacetyl-CoA + Acetyl-CoA + H2O  (compartment x)
   Genes: 3157

744. "Carnitine O-Acetyltransferase, Reverse Direction, Peroxisomal" (Adipocytes_fasting_CSNATp)
   Acetyl-CoA + L-Carnitine <-> L-Acetylcarnitine + CoA  (compartment x)
   Genes: 1384

745. Fatty Acyl Coenzyme A Desaturase (N-C22:5CoA -> N-C22:6CoA) (Adipocytes_fasting_DESAT22_2p)
   Clupanodonyl CoA + Hydrogen Ion + NADH + Oxygen -> Cervonyl Coenzyme A + 2 H2O + NAD  (compartment x)

746. Adipocytes_fasting_FAOXC226205x
   Cervonyl Coenzyme A + CoA + H2O + NAD -> Acetyl-CoA + Hydrogen Ion + NADH + "(5Z,8Z,11Z,14Z,17Z)-Icosapentaenoyl-CoA"  (compartment x)
   Genes: (3295 or 30 or 51) or (51 or 3295 or 30) or (30 or 51 or 1962) or (51 or 30 or 1962)

747. "Superoxide Dismutase, Peroxisome" (Adipocytes_fasting_SPODMx)
   2 Hydrogen Ion + 2 Superoxide -> Hydrogen peroxide + Oxygen  (compartment x)
   Genes: 6647

748. Propanoyl Coenzyme A:Acetyl Coenzyme A C-Acyltransferase Bile Acid Biosynthesis (Adipocytes_fasting_r0698)
   Chenodeoxycholoyl-CoA + 4 Hydrogen Ion + Propionyl-CoA -> CoA + "3a,7a-Dihydroxy-5b-cholestanoyl-CoA" + H2O  (compartment x)
   Genes: (10449 or 3032) or (3032 or 30)

749. Propionyl Coenzyme A C2-Trimethyltridecanoyltransferase (Adipocytes_fasting_RE1836X)
   CoA + "3a,7a-Dihydroxy-5b-cholestanoyl-CoA" + Oxygen -> Chenodeoxycholoyl-CoA + H2O + Propionyl-CoA  (compartment x)
   Genes: 6342

750. (R)-Mevalonate:NADP+ Oxidoreductase (Coa Acylating) (Adipocytes_fasting_HMR_4630)
   2 Hydrogen Ion + 3-Hydroxy-3-methylglutaryl-CoA + 2 NADPH -> CoA + Mevalonic acid + 2 NADP  (compartment x)
   Genes: 3156

751. Mevalonate Kinase (ATP) (Adipocytes_fasting_MEVK1x)
   ATP + Mevalonic acid -> Mevalonic acid-5P + ADP + Hydrogen Ion  (compartment x)
   Genes: 4598

752. Phosphomevalonate Kinase (Adipocytes_fasting_PMEVKx)
   Mevalonic acid-5P + ATP -> (S)-5-Diphosphomevalonic acid + ADP  (compartment x)
   Genes: 10654

753. Diphosphomevalonate Decarboxylase (Adipocytes_fasting_DPMVDx)
   (S)-5-Diphosphomevalonic acid + ATP -> ADP + CO2 + Isopentenyl pyrophosphate + Phosphate  (compartment x)
   Genes: 4597

754. Dimethylallyltranstransferase (Adipocytes_fasting_DMATTx)
   Dimethylallylpyrophosphate + Isopentenyl pyrophosphate -> Geranyl-PP + Pyrophosphate  (compartment x)
   Genes: 2224

755. Geranyltranstransferase (Adipocytes_fasting_GRTTx)
   Geranyl-PP + Isopentenyl pyrophosphate -> Farnesyl pyrophosphate + Pyrophosphate  (compartment x)
   Genes: 2224

756. Isopentenyl-Diphosphate D-Isomerase (Adipocytes_fasting_IPDDIx)
   Isopentenyl pyrophosphate -> Dimethylallylpyrophosphate  (compartment x)
   Genes: 3422 or 91734

757. Fatty Acyl Coenzyme A Desaturase (N-C22:4CoA -> N-C22:5CoA) (Adipocytes_fasting_DESAT22_1p)
   Adrenyl coenzyme A + Hydrogen Ion + NADH + Oxygen -> "Docosa-4,7,10,13,16-pentaenoyl CoA" + 2 H2O + NAD  (compartment x)

758. Beta Oxidation of Long Chain Fatty Acid (Adipocytes_fasting_FAOXC2252053x)
   CoA + "Docosa-4,7,10,13,16-pentaenoyl CoA" + H2O + NAD + Oxygen -> Acetyl-CoA + Hydrogen peroxide + Hydrogen Ion + NADH + "(5Z,8Z,11Z,14Z,17Z)-Icosapentaenoyl-CoA"  (compartment x)
   Genes: (51 or 3295 or 30) or (30 or 51 or 1962) or (51 or 30 or 1962) or (3295 or 30 or 51)

759. Adipocytes_fasting_FAOXC2051843x
   CoA + H2O + NAD + "(5Z,8Z,11Z,14Z,17Z)-Icosapentaenoyl-CoA" -> Acetyl-CoA + Hydrogen Ion + NADH + Adipocytes_strdnccoa  (compartment x)
   Genes: (30 or 51 or 1962) or (51 or 3295 or 30) or (51 or 30 or 1962) or (3295 or 30 or 51)

760. Adipocytes_fasting_FAOXC18480x
   5 CoA + 5 H2O + 5 NAD + Oxygen + Adipocytes_strdnccoa -> 5 Acetyl-CoA + Hydrogen peroxide + 5 Hydrogen Ion + 5 NADH + Octanoyl-CoA  (compartment x)
   Genes: (51 or 3295 or 30) or (30 or 51 or 1962) or (51 or 30 or 1962) or (3295 or 30 or 51)

761. Octanoyl Coenzyme A:L-Carnitine O-Octanoyltransferase (Adipocytes_fasting_r0637)
   L-Carnitine + Octanoyl-CoA -> L-Octanoylcarnitine + CoA  (compartment x)
   Genes: 54677

762. Adipocytes_fasting_FAOXC2251836x
   2 CoA + "Docosa-4,7,10,13,16-pentaenoyl CoA" + 2 H2O + 2 NAD -> 2 Acetyl-CoA + 2 Hydrogen Ion + Adipocytes_lnlncgcoa + 2 NADH  (compartment x)
   Genes: (3295 or 30 or 51) or (51 or 30 or 1962) or (51 or 3295 or 30) or (30 or 51 or 1962)

763. Adipocytes_fasting_FAOXC183806x
   5 CoA + 5 H2O + Adipocytes_lnlncgcoa + 5 NAD + 2 Oxygen -> 5 Acetyl-CoA + 2 Hydrogen peroxide + 5 Hydrogen Ion + 5 NADH + Octanoyl-CoA  (compartment x)
   Genes: (3295 or 30 or 51) or (30 or 51 or 1962) or (51 or 3295 or 30) or (51 or 30 or 1962)

764. Adipocytes_fasting_FAOXC240200x
   2 CoA + 2 H2O + 2 NAD + 2 Oxygen + Tetracosanoyl-CoA -> 2 Acetyl-CoA + Eicosanoyl-CoA + 2 Hydrogen peroxide + 2 Hydrogen Ion + 2 NADH  (compartment x)
   Genes: (51 or 3295 or 30) or (30 or 51 or 1962) or (51 or 30 or 1962) or (3295 or 30 or 51)

765. Adipocytes_fasting_FAOXC200180x
   Eicosanoyl-CoA + CoA + H2O + NAD + Oxygen -> Acetyl-CoA + Hydrogen peroxide + Hydrogen Ion + NADH + Adipocytes_stcoa  (compartment x)
   Genes: (3295 or 30 or 51) or (51 or 30 or 1962) or (51 or 3295 or 30) or (30 or 51 or 1962)

766. Adipocytes_fasting_FAOXC180x
   CoA + H2O + NAD + Oxygen + Adipocytes_stcoa -> Acetyl-CoA + Hydrogen peroxide + Hydrogen Ion + NADH + Adipocytes_pmtcoa  (compartment x)
   Genes: (51 or 3295 or 30) or (51 or 30 or 1962) or (30 or 51 or 1962) or (3295 or 30 or 51)

767. Adipocytes_fasting_FAOXC16080x
   4 CoA + 4 H2O + 4 NAD + 4 Oxygen + Adipocytes_pmtcoa -> 4 Acetyl-CoA + 4 Hydrogen peroxide + 4 Hydrogen Ion + 4 NADH + Octanoyl-CoA  (compartment x)
   Genes: (51 or 3295 or 30) or (51 or 30 or 1962) or (30 or 51 or 1962) or (3295 or 30 or 51)

768. Adipocytes_fasting_FAOXC16C14x
   CoA + H2O + NAD + Oxygen + Adipocytes_pmtcoa -> Acetyl-CoA + Hydrogen peroxide + Hydrogen Ion + NADH + Adipocytes_tdcoa  (compartment x)
   Genes: 51 or 1962 or 3295 or 30

769. Adipocytes_fasting_FAOXC14C12x
   CoA + H2O + NAD + Oxygen + Adipocytes_tdcoa -> Acetyl-CoA + Adipocytes_ddcacoa + Hydrogen peroxide + Hydrogen Ion + NADH  (compartment x)
   Genes: 51 or 1962 or 3295 or 30

770. Adipocytes_fasting_FAOXC12C10x
   CoA + Adipocytes_ddcacoa + H2O + NAD + Oxygen -> Acetyl-CoA + Decanoyl-CoA (n-C10:0CoA) + Hydrogen peroxide + Hydrogen Ion + NADH  (compartment x)
   Genes: 51 or 1962 or 3295 or 30

771. "Fatty Acid Beta Oxidation (C10->C8), Peroxisomal" (Adipocytes_fasting_FAOXC10C8x)
   CoA + Decanoyl-CoA (n-C10:0CoA) + H2O + NAD + Oxygen -> Acetyl-CoA + Hydrogen peroxide + Hydrogen Ion + NADH + Octanoyl-CoA  (compartment x)
   Genes: 51 or 1962 or 3295 or 30

772. Adipocytes_fasting_FAOXC24C22x
   CoA + H2O + NAD + Oxygen + Tetracosanoyl-CoA -> Acetyl-CoA + Docosanoyl-CoA + Hydrogen peroxide + Hydrogen Ion + NADH  (compartment x)
   Genes: 51 or 1962 or 3295 or 30

773. "Fatty Acid Beta Oxidation (C22->C20), Peroxisomal" (Adipocytes_fasting_FAOXC22C20x)
   CoA + Docosanoyl-CoA + H2O + NAD + Oxygen -> Acetyl-CoA + Eicosanoyl-CoA + Hydrogen peroxide + Hydrogen Ion + NADH  (compartment x)
   Genes: 51 or 1962 or 3295 or 30

774. Carnitine Fatty-Acyl Transferase (Adipocytes_fasting_HPDCACRNCPT2)
   CoA + Heptadecanoyl carnitine -> L-Carnitine + Heptadecanoyl Coenzyme A  (mitochondrion)
   Genes: 1376

775. "Fatty Acid Beta Oxidation (C17->C15), Mitochondrial" (Adipocytes_fasting_FAOXC17C15m)
   CoA + FAD + H2O + Heptadecanoyl Coenzyme A + NAD -> Acetyl-CoA + FADH + Hydrogen Ion + NADH + Pentadecanoyl Coenzyme A  (mitochondrion)
   Genes: 37 or 3030 or 3032

776. Beta Oxidation of Long Chain Fatty Acid (Odd Chain) (Adipocytes_fasting_FAOXC150m)
   6 CoA + 6 FAD + 6 H2O + 6 NAD + Pentadecanoyl Coenzyme A -> 6 Acetyl-CoA + 6 FADH + 6 Hydrogen Ion + 6 NADH + Propionyl-CoA  (mitochondrion)
   Genes: 35 or 34

777. "Fatty Acid Beta Oxidation (C15->C13), Mitochondrial" (Adipocytes_fasting_FAOXC15C13m)
   CoA + FAD + H2O + NAD + Pentadecanoyl Coenzyme A -> Acetyl-CoA + FADH + Hydrogen Ion + NADH + Tridecanoyl Coenzyme A  (mitochondrion)
   Genes: 37 or 3030 or 3032

778. "Fatty Acid Beta Oxidation (C13->C11), Mitochondrial" (Adipocytes_fasting_FAOXC13C11m)
   CoA + FAD + H2O + NAD + Tridecanoyl Coenzyme A -> Acetyl-CoA + FADH + Hydrogen Ion + NADH + Undecanoyl Coenzyme A  (mitochondrion)
   Genes: 37 or 3030 or 3032

779. "Fatty Acid Beta Oxidation (C11->C9), Mitochondrial" (Adipocytes_fasting_FAOXC11C9m)
   CoA + FAD + H2O + NAD + Undecanoyl Coenzyme A -> Acetyl-CoA + FADH + Hydrogen Ion + NADH + Nonanoyl Coenzyme A  (mitochondrion)
   Genes: 34 or 1892 or 3033 or 10449

780. "Fatty Acid Beta Oxidation (C9->C7), Mitochondrial" (Adipocytes_fasting_FAOXC9C7m)
   CoA + FAD + H2O + NAD + Nonanoyl Coenzyme A -> Acetyl-CoA + FADH + Hydrogen Ion + Heptanoyl Coenzyme A + NADH  (mitochondrion)
   Genes: 34 or 1892 or 3033 or 10449

781. "Fatty Acid Beta Oxidation (C7->C5), Mitochondrial" (Adipocytes_fasting_FAOXC7C5m)
   CoA + FAD + H2O + Heptanoyl Coenzyme A + NAD -> Acetyl-CoA + FADH + Hydrogen Ion + NADH + Pentanoyl Coenzyme A  (mitochondrion)
   Genes: 34 or 1892 or 3033 or 10449

782. "Fatty Acid Beta Oxidation (C5->C3), Mitochondrial" (Adipocytes_fasting_FAOXC5C3x)
   CoA + FAD + H2O + NAD + Pentanoyl Coenzyme A -> Acetyl-CoA + FADH + Hydrogen Ion + NADH + Propionyl-CoA  (mitochondrion)
   Genes: 35 or 1892 or 3033 or 10449

783. Adipocytes_fasting_FAOXC170m
   7 CoA + 7 FAD + 7 H2O + Heptadecanoyl Coenzyme A + 7 NAD -> 7 Acetyl-CoA + 7 FADH + 7 Hydrogen Ion + 7 NADH + Propionyl-CoA  (mitochondrion)
   Genes: 34

784. Pentadecanoate Transport into the Mitochondria (Adipocytes_fasting_PTDCACRNCPT2)
   CoA + Pentadecanoylcarnitine -> L-Carnitine + Pentadecanoyl Coenzyme A  (mitochondrion)
   Genes: 1376

785. Long-Chain-Fatty-Acid- Coenzyme A Ligase (Adipocytes_fasting_RE2912M)
   ATP + CoA + Palmitoleic acid -> AMP + Palmitoleyl CoA + Pyrophosphate  (mitochondrion)
   Genes: 2182 or 2181 or 2180 or 51703 or 23305

786. Transport of 5-Amino-1- (5-Phospho-D-Ribosyl)Imidazole-4-Carboxamide (Adipocytes_fasting_AICARte)
   AICAR (Adipocytes_aicar[e]) <-> AICAR (Adipocytes_aicar[c])  ([)

787. Galactokinase (Adipocytes_fasting_GALK)
   ATP + D-Galactose -> ADP + D-galactopyranose 1-phosphate + Hydrogen Ion  (cytosol)
   Genes: 2584 or 2585 or 2585

788. Transport of L-Kynurenine (Adipocytes_fasting_LKYNRtr)
   L-Kynurenine (Adipocytes_Lkynr[e]) <-> L-Kynurenine (Adipocytes_Lkynr[c])  ([)
   Genes: 8501 or 124935

789. ATP:Deoxycitidine 5-Phosphotransferase (Adipocytes_fasting_r0377)
   ATP + Deoxycytidine -> ADP + dCMP + Hydrogen Ion  (cytosol)
   Genes: 1633

790. "Cytidylate Kinase (CMP), Nuclear" (Adipocytes_fasting_CYTK1n)
   ATP + Cytidine monophosphate <-> ADP + CDP  (nucleus)
   Genes: 51727

791. "Nucleoside-Diphosphate Kinase (ATP:CDP), Nuclear" (Adipocytes_fasting_NDPK3n)
   ATP + CDP <-> ADP + Cytidine triphosphate  (nucleus)
   Genes: (4831 or 4830) or (4830 or 4831)

792. "Cytidylate Kinase (CMP, CTP), Nuclear" (Adipocytes_fasting_CYTK6n)
   Cytidine monophosphate + Cytidine triphosphate <-> 2 CDP  (nucleus)
   Genes: 51727

793. "Cytidylate Kinase (CMP), Nuclear" (Adipocytes_fasting_CYTK5n)
   Cytidine monophosphate + Guanosine triphosphate <-> CDP + Guanosine diphosphate  (nucleus)
   Genes: 51727

794. "Cytidylate Kinase (CMP, UTP), Nuclear" (Adipocytes_fasting_CYTK7n)
   Cytidine monophosphate + Uridine triphosphate <-> CDP + Uridine 5'-diphosphate  (nucleus)
   Genes: 51727

795. "UMP Kinase (CTP), Nuclear" (Adipocytes_fasting_UMPK2n)
   Cytidine triphosphate + Uridine 5'-monophosphate <-> CDP + Uridine 5'-diphosphate  (nucleus)
   Genes: 51727

796. "Nucleoside-Diphosphate Kinase (ATP:UDP), Nuclear" (Adipocytes_fasting_NDPK2n)
   ATP + Uridine 5'-diphosphate <-> ADP + Uridine triphosphate  (nucleus)
   Genes: (4831 or 4830) or (4830 or 4831)

797. "UMP Kinase (UTP), Nuclear" (Adipocytes_fasting_UMPK3n)
   Uridine 5'-monophosphate + Uridine triphosphate <-> 2 Uridine 5'-diphosphate  (nucleus)
   Genes: 51727

798. "UMP Kinase (GTP), Nuclear" (Adipocytes_fasting_UMPK4n)
   Guanosine triphosphate + Uridine 5'-monophosphate <-> Guanosine diphosphate + Uridine 5'-diphosphate  (nucleus)
   Genes: 51727

799. "Nucleoside-Diphosphate Kinase (ATP:GDP), Nuclear" (Adipocytes_fasting_NDPK1n)
   ATP + Guanosine diphosphate <-> ADP + Guanosine triphosphate  (nucleus)
   Genes: (4831 or 4830) or (4830 or 4831)

800. "UMP Kinase, Nuclear" (Adipocytes_fasting_UMPKn)
   ATP + Uridine 5'-monophosphate <-> ADP + Uridine 5'-diphosphate  (nucleus)
   Genes: 51727

801. Hexokinase (D-Glucosamine:ATP) (Adipocytes_fasting_HEX10)
   ATP + Glucosamine -> ADP + Glucosamine 6-phosphate + Hydrogen Ion  (cytosol)
   Genes: 2645 or 3099 or 3098 or 2645 or 80201 or 3098 or 2645 or 3098 or 3098 or 3101 or 3098

802. "Lecithin-Cholesterol Acyltransferase, Formation of 1-Myristoylglycerophosphoethanolamine (C14:0 Pe)" (Adipocytes_fasting_LCAT45e)
   Cholesterol + Phosphatidylethanolamine -> 1-Myristoylglycerophosphoethanolamine (C14:0 Pe) + Cholesterol Ester  (extracellular space)
   Genes: 3931

803. "Lecithin-Cholesterol Acyltransferase, Formation of 1-Docosapentenoylglycerophosphocholine (Delta 4, 7, 10, 13, 16)" (Adipocytes_fasting_LCAT38e)
   Cholesterol + Phosphatidylcholine -> "1-Docosapentenoylglycerophosphocholine (Delta 4, 7, 10, 13, 16), Sn1-Lpc (22:5)-W6" + Cholesterol Ester  (extracellular space)
   Genes: 3931

804. Adipocytes_fasting_FAOXC241C221x
   CoA + H2O + NAD + Nervonyl CoA + Oxygen -> Acetyl-CoA + 13-Docosenoyl Coenzyme A + Hydrogen peroxide + Hydrogen Ion + NADH  (compartment x)
   Genes: 51 or 1962 or 3295 or 30

805. "Fatty Acid Beta Oxidation (C22:1->C20:1), Peroxisomal" (Adipocytes_fasting_FAOXC221C201x)
   CoA + 13-Docosenoyl Coenzyme A + H2O + NAD + Oxygen -> Acetyl-CoA + 11-Eicosenoyl Coenzyme A + Hydrogen peroxide + Hydrogen Ion + NADH  (compartment x)
   Genes: 51 or 1962 or 3295 or 30

806. "Fatty Acid Beta Xoidation (C20:1->C18:1), Peroxisomal" (Adipocytes_fasting_FAOXC201C181x)
   CoA + 11-Eicosenoyl Coenzyme A + H2O + NAD + Oxygen -> Acetyl-CoA + Hydrogen peroxide + Hydrogen Ion + NADH + 9-Octadecenoyl Coenzyme A  (compartment x)
   Genes: 51 or 1962 or 3295 or 30

807. "Fatty Acid Beta Xoidation (C18:1->C16:1), Peroxisomal" (Adipocytes_fasting_FAOXC181C161x)
   CoA + H2O + NAD + Oxygen + 9-Octadecenoyl Coenzyme A -> Acetyl-CoA + Hydrogen peroxide + Hydrogen Ion + 7-Hexadecenoyl Coenzyme A + NADH  (compartment x)
   Genes: 51 or 1962 or 3295 or 30

808. "Fatty Acid Beta Xoidation (C16:1->C14:1), Peroxisomal" (Adipocytes_fasting_FAOXC161C141x)
   CoA + H2O + 7-Hexadecenoyl Coenzyme A + NAD + Oxygen -> Acetyl-CoA + Hydrogen peroxide + Hydrogen Ion + NADH + 5-Tetradecenoyl Coenzyme A  (compartment x)
   Genes: 51 or 1962 or 3295 or 30

809. "Fatty Acid Beta Xoidation (C14:1->C12:1), Peroxisomal" (Adipocytes_fasting_FAOXC141C121x)
   CoA + H2O + NAD + Oxygen + 5-Tetradecenoyl Coenzyme A -> Acetyl-CoA + 3Z-dodecenoyl-CoA + Hydrogen peroxide + Hydrogen Ion + NADH  (compartment x)
   Genes: 51 or 1962 or 3295 or 30

810. "Isomerization (C12:1), Peroxisomal" (Adipocytes_fasting_FAOXC121x)
   3Z-dodecenoyl-CoA -> (2E)-Dodecenoyl-CoA  (compartment x)
   Genes: 1962 or 10455

811. "Fatty Acid Beta Xoidation (C12:1->C10), Peroxisomal" (Adipocytes_fasting_FAOXC121C10x)
   CoA + (2E)-Dodecenoyl-CoA + H2O + NAD -> Acetyl-CoA + Decanoyl-CoA (n-C10:0CoA) + Hydrogen Ion + NADH  (compartment x)
   Genes: 1962 or 3295 or 30

812. Adipocytes_fasting_LPSe
   H2O + Triglyceride -> Diglyceride + Hydrogen Ion + 0.166 Palmitic acid + 0.333 Linoleyl carnitine + 0.166 Stearic acid + 0.333 Oleic acid  (extracellular space)
   Genes: 4023 or 3990 or 1056 or 80339

813. Acetyl Coenzyme A Synthase (Propionate) (Adipocytes_fasting_ACS2)
   ATP + CoA + Propionic acid -> AMP + Propionyl-CoA + Pyrophosphate  (cytosol)
   Genes: 55902 or 65985 or 55902

814. "Deoxyuridine Kinase (ATP:Deoxyuridine), Mitochondrial" (Adipocytes_fasting_DURIK1m)
   ATP + Deoxyuridine -> ADP + dUMP + Hydrogen Ion  (mitochondrion)
   Genes: 7084

815. "5'-Nucleotidase (dUMP), Mitochondrial" (Adipocytes_fasting_NTD1m)
   dUMP + H2O -> Deoxyuridine + Phosphate  (mitochondrion)
   Genes: 56953

816. Lecithin Retinol Acyltransferase (Adipocytes_fasting_LRAT)
   Phosphatidylcholine + Vitamin A -> 1-Acyl-Sn-Glycero-3-Phosphocholine + Fatty Acid Retinol  (cytosol)
   Genes: 9227

817. Retinyl Ester Hydrolase (Adipocytes_fasting_RETH)
   H2O + Fatty Acid Retinol -> Hydrogen Ion + 0.166 Palmitic acid + 0.166 Palmitoleic acid + 0.166 Stearic acid + 0.333 Oleic acid + Vitamin A + 0.166 Myristic acid  (cytosol)
   Genes: 8228

818. "Phosphatidylinositol-3, 4, 5-Trisphosphate 3-Phosphatase" (Adipocytes_fasting_PI345P3P)
   H2O + "Phosphatidylinositol-3,4,5-trisphosphate" -> "Phosphatidylinositol 4,5-Bisphosphate" + Phosphate  (cytosol)
   Genes: 5728

819. "Phosphatidylinositol-4, 5-Bisphosphate 5-Phosphatase" (Adipocytes_fasting_PI45P5P)
   H2O + "Phosphatidylinositol 4,5-Bisphosphate" -> 1-Phosphatidyl-1D-Myo-Inositol 4-Phosphate + Phosphate  (cytosol)
   Genes: 8867 or 56623 or 4952 or 8871 or 8867 or 4952 or 3633

820. Phosphatidylinositol 4-Phosphate 3-Kinase (Adipocytes_fasting_PI4P3K)
   ATP + 1-Phosphatidyl-1D-Myo-Inositol 4-Phosphate -> ADP + Hydrogen Ion + "1-Phosphatidyl-1D-Myo-Inositol 3,4-Bisphosphate"  (cytosol)
   Genes: (5291 or 5295) or (5296 or 5290) or (5293 or 5296) or 5287 or 5286 or (5293 or 8503) or (5293 or 5295) or (5291 or 8503) or (5295 or 5290) or 5288 or (5291 or 5295) or (5296 or 5291) or (23533 or 5294) or (5293 or 5295) or (5295 or 5293) or (5290 or 8503) or (5290 or 5295) or (10870 or 5294) or (5295 or 5291) or (5290 or 5295)

821. "Phosphatidylinositol 3, 4-Bisphosphate 5-Kinase" (Adipocytes_fasting_PI34P5K)
   ATP + "1-Phosphatidyl-1D-Myo-Inositol 3,4-Bisphosphate" -> ADP + Hydrogen Ion + "Phosphatidylinositol-3,4,5-trisphosphate"  (cytosol)
   Genes: 8394 or 23396 or 8395

822. "Phosphatidylinositol-3, 4, 5-Trisphosphate 5-Phosphatase" (Adipocytes_fasting_PI345P5P)
   H2O + "Phosphatidylinositol-3,4,5-trisphosphate" -> "1-Phosphatidyl-1D-Myo-Inositol 3,4-Bisphosphate" + Phosphate  (cytosol)
   Genes: 3633 or 27124 or 3635 or 3636 or 8871 or 56623 or 8867 or 27124 or 8867 or 3632

823. Pyridoxal Kinase (Adipocytes_fasting_PYDXK)
   ATP + Pyridoxal -> ADP + Hydrogen Ion + Pyridoxal 5'-phosphate  (cytosol)
   Genes: 8566

824. Pyridoxal 5-Phosphate Phosphatase (Adipocytes_fasting_PYDXPP)
   H2O + Pyridoxal 5'-phosphate -> Phosphate + Pyridoxal  (cytosol)
   Genes: 57026

825. "Phosphatidylinositol-3,4-Bisphosphate 4-Phosphatase" (Adipocytes_fasting_RE1447M)
   H2O + "Phosphatidylinositol 4,5-Bisphosphate" -> 1-Phosphatidyl-1D-Myo-Inositol 5-Phosphate + Phosphate  (mitochondrion)
   Genes: 54995

826. 1-Phosphatidylinositol 4-Kinase (Adipocytes_fasting_RE2972M)
   1-Phosphatidyl-1D-Myo-Inositol 5-Phosphate + ATP -> ADP + Hydrogen Ion + "Phosphatidylinositol 4,5-Bisphosphate"  (mitochondrion)
   Genes: 5297 or 5298

827. Formation of Hexanoic Acid (Adipocytes_fasting_CAPROICc)
   H2O + Hexanoyl-CoA -> Caproate (6:0) + CoA + Hydrogen Ion  (cytosol)

828. Butyrate Coenzyme A Ligase (Adipocytes_fasting_HMR_0168)
   ATP + Caproate (6:0) + CoA -> AMP + Hexanoyl-CoA + Pyrophosphate  (cytosol)
   Genes: 6296 or 348158 or 116285 or 54988 or 123876 or 341392

829. "5'-Nucleotidase (dTMP), Mitochondrial" (Adipocytes_fasting_NTD5m)
   5-Thymidylic acid + H2O -> Phosphate + Thymidine  (mitochondrion)
   Genes: 56953

830. Thymidine Kinase (ATP:Thymidine) (Adipocytes_fasting_TMDK1m)
   ATP + Thymidine -> ADP + 5-Thymidylic acid + Hydrogen Ion  (mitochondrion)
   Genes: 7084

831. Pyridoxine 5-Phosphate Phosphatase (Adipocytes_fasting_PDXPP)
   H2O + Pyridoxine 5'-phosphate -> Phosphate + Pyridoxine  (cytosol)
   Genes: 57026

832. Pyridoxine Kinase (Adipocytes_fasting_PYDXNK)
   ATP + Pyridoxine -> ADP + Hydrogen Ion + Pyridoxine 5'-phosphate  (cytosol)
   Genes: 8566